2702.191 (emmamglass/Gardnerella_Pangenome): Purine metabolism
Organism: Gardnerella vaginalis
67 reactions and 75 genes.
The model file names no subsystems; reactions are grouped by the subsystem or pathway that their identifiers have in BiGG, VMH, KEGG or MetaCyc, so a group may be only a fragment of its pathway.
Identifiers like gvh:HMPREF9231_0695 are KEGG genes, often of other species, which seem to stand in for this genome's matching genes.

1. Phosphoribosylaminoimidazole-Succinocarboxamide Synthetase, EC 6.3.2.6
   L-Aspartate + 5'-Phosphoribosyl-4-carboxy-5-aminoimidazole + ATP -> SAICAR + ADP + Phosphate + 2 H+  (cytosol)
   Genes: gvh:HMPREF9231_0695

2. 6-N-(1,2-Dicarboxyethyl)Amp Amp-Lyase, EC 4.3.2.2
   SAICAR <-> AICAR + Fumarate  (cytosol)
   Genes: gvh:HMPREF9231_0908

3. 6-N-(1,2-dicarboxyethyl)AMP AMP-lyase, EC 4.3.2.2
   Adenylosuccinate <-> AMP + Fumarate  (cytosol)
   Genes: gvh:HMPREF9231_0908

4. 10-Formyltetrahydrofolate:5'-phosphoribosyl-5-amino-4-, EC 2.1.2.3
   10-Formyltetrahydrofolate + AICAR <-> FAICAR + Tetrahydrofolate  (cytosol)
   Genes: gvh:HMPREF9231_0718

5. Phosphoribosylglycinamide Formyltransferase, EC 2.1.2.2
   10-Formyltetrahydrofolate + GAR <-> H+ + Tetrahydrofolate + N-Formyl-GAR  (cytosol)
   Genes: gvh:HMPREF9231_0696

6. Phosphoribosylformylglycinamidine Synthase, EC 6.3.5.3
   H2O + ATP + L-Glutamine + N-Formyl-GAR -> ADP + Phosphate + L-Glutamate + H+ + 5'-Phosphoribosylformylglycinamidine  (cytosol)
   Genes: gvh:HMPREF9231_0694

7. Phosphoribosylformylglycinamidine Cyclo-Ligase, EC 6.3.3.1
   5'-Phosphoribosylformylglycinamidine + ATP <-> AIR + ADP + Phosphate + H+  (cytosol)
   Genes: erm:EYR00_11420 or ruk:A4V00_16220 or gvh:HMPREF9231_0692 or clt:CM240_2724

8. 5-Amino-1-(5-Phospho-D-Ribosyl)Imidazole:Carbon-Dioxide Ligase (Adp-Forming), EC 6.3.4.18
   ATP + H2CO3 + AIR -> 5-phosphoribosyl-5-carboxyaminoimidazole + ADP + Phosphate + 2 H+  (cytosol)
   Genes: gvg:HMPREF0421_20882

9. IMP 1,2-hydrolase (decyclizing), EC 2.1.2.3, 3.5.4.10
   FAICAR -> H2O + IMP  (cytosol)
   Genes: gvh:HMPREF9231_0718

10. ADENYLOSUCCINATE-SYNTHASE-RXN, EC 6.3.4.4
   GTP + L-Aspartate + IMP -> Phosphate + GDP + 2 H+ + Adenylosuccinate  (cytosol)
   Genes: gvg:HMPREF0421_20055

11. 5'-AMP nucleotidase, EC 3.1.3.5, 3.1.3.99
   H2O + IMP <-> Phosphate + Inosine  (cytosol)
   Genes: bih:BIP78_1623

12. Inosinase, EC 3.2.2.1, 3.2.2.2
   Inosine + H2O <-> HYXN + beta-D-Ribofuranose  (cytosol)
   Genes: tta:Theth_1215 or gvg:HMPREF0421_20900 or gvg:HMPREF0421_21146 or gvh:HMPREF9231_1032

13. Hypoxanthine Phosphoribosyltransferase, EC 2.4.2.8
   PRPP + HYXN -> PPi + H+ + IMP  (cytosol)
   Genes: gvg:HMPREF0421_20441

14. IMP dehydrogenase, EC 1.1.1.205
   H2O + NAD + IMP <-> NADH + H+ + XMP  (cytosol)
   Genes: gvg:HMPREF0421_20803 or gvg:HMPREF0421_20943

15. Gmp Synthetase, EC 6.3.4.1, 6.3.5.2
   ATP + NH3 + XMP -> PPi + AMP + 3 H+ + GMP  (cytosol)
   Genes: gvh:HMPREF9231_0973

16. 5'-AMP nucleotidase, EC 3.1.3.5
   H2O + GMP <-> Phosphate + Guanosine  (cytosol)
   Genes: bih:BIP78_1623

17. Guanosine ribohydrolase, EC 3.2.2.1
   Guanosine + H2O <-> Guanine + beta-D-Ribofuranose  (cytosol)
   Genes: tta:Theth_1215 or gvg:HMPREF0421_20900 or gvg:HMPREF0421_21146 or gvh:HMPREF9231_1032

18. Diphosphate 5-Phospho-Alpha-D-Ribosyltransferase, EC 2.4.2.22, 2.4.2.7, 2.4.2.8
   PRPP + Guanine -> PPi + H+ + GMP  (cytosol)
   Genes: gvh:HMPREF9231_0433 or gvg:HMPREF0421_20441 or gvg:HMPREF0421_20854 or syf:Synpcc7942_2454

19. Guanylate Kinase, EC 2.7.4.8
   ATP + H+ + GMP <-> ADP + GDP  (cytosol)
   Genes: gvg:HMPREF0421_20760

20. N-Ribosyladenine Ribohydrolase, EC 3.2.2.1, 3.2.2.7
   Adenosine + H2O <-> Adenine + beta-D-Ribofuranose  (cytosol)
   Genes: tta:Theth_1215 or gvg:HMPREF0421_20900 or gvg:HMPREF0421_21146 or gvh:HMPREF9231_1032

21. ADENPRIBOSYLTRAN-RXN, EC 2.4.2.7, 2.4.2.8
   PRPP + Adenine -> PPi + AMP + H+  (cytosol)
   Genes: gvg:HMPREF0421_20441 or gvg:HMPREF0421_20854 or syf:Synpcc7942_2454

22. Amp Phosphoribohydrolase, EC 3.2.2.4
   H2O + AMP <-> alpha-D-Ribose 5-phosphate + Adenine  (cytosol)
   Genes: prag:EKN56_03970

23. GMP synthase, EC 6.3.5.2
   H2O + ATP + L-Glutamine + XMP -> PPi + AMP + L-Glutamate + 3 H+ + GMP  (cytosol)
   Genes: gvh:HMPREF9231_0973

24. Xanthosine 5'-Phosphate Phosphohydrolase, EC 3.1.3.5
   H2O + XMP -> Phosphate + Xanthosine  (cytosol)
   Genes: bih:BIP78_1623

25. RXN0-363, EC 3.2.2.1, 3.2.2.8
   Xanthosine + H2O <-> XAN + D-Ribose  (cytosol)
   Genes: tta:Theth_1215 or gvg:HMPREF0421_20900 or gvg:HMPREF0421_21146 or gvh:HMPREF9231_1032

26. Xmp:Pyrophosphate Phosphoribosyltransferase, EC 2.4.2.22, 2.4.2.8
   PRPP + XAN -> PPi + H+ + XMP  (cytosol)
   Genes: gvh:HMPREF9231_0433 or gvg:HMPREF0421_20441

27. 5-carboxyamino-1-(5-phospho-D-ribosyl)imidazole carboxymutase, EC 5.4.99.18
   5'-Phosphoribosyl-4-carboxy-5-aminoimidazole -> 5-phosphoribosyl-5-carboxyaminoimidazole + H+  (cytosol)
   Genes: gvg:HMPREF0421_20883

28. Deoxyadenosine 5'-Triphosphate:Dna Deoxynucleotidyltransferase (Dna-Directed), EC 2.7.7.7
   PPi -> dATP  (cytosol)
   Genes: gvg:HMPREF0421_20519 or gvh:HMPREF9231_0991 or rto:RTO_01860 or gvh:HMPREF9231_0002 or gvh:HMPREF9231_1282 or sti:Sthe_0940 or hcv:FTV88_1571 or hho:HydHO_0530 or sphd:HY78_02190 or gvg:HMPREF0421_20044 or gvg:HMPREF0421_21184 or acg:AWM71_02820 or gvh:HMPREF9231_0826

29. dATP:pyruvate 2-O-phosphotransferase, EC 2.7.1.40
   Phosphoenolpyruvate + H+ + dADP <-> Pyruvate + dATP  (cytosol)
   Genes: gvg:HMPREF0421_20976

30. GTP:pyruvate 2-O-phosphotransferase, EC 2.7.1.40
   GDP + Phosphoenolpyruvate + H+ <-> Pyruvate + GTP  (cytosol)
   Genes: gvg:HMPREF0421_20976

31. dATP:pyruvate O2-phosphotransferase, EC 2.7.1.40
   Phosphoenolpyruvate + H+ + dGDP <-> Pyruvate + dGTP  (cytosol)
   Genes: gvg:HMPREF0421_20976

32. 2'-Deoxyguanosine 5'-triphosphate diphosphohydrolase, EC 3.6.1.-, 3.6.1.19
   H2O + dGTP -> dGMP + PPi + 2 H+  (cytosol)
   Genes: gvh:HMPREF9231_1158 or cst:CLOST_0588 or hadh:FRZ61_49710

33. 2'-Deoxyguanosine 5'-monophosphate phosphohydrolase, EC 3.1.3.5
   H2O + dGMP -> Phosphate + Deoxyguanosine  (cytosol)
   Genes: bih:BIP78_1623

34. dGTP triphosphohydrolase, EC 3.1.5.1
   H2O + dGTP <-> Deoxyguanosine + Triphosphate + H+  (cytosol)
   Genes: gvg:HMPREF0421_20910

35. Dgmp Phosphotransferase, EC 2.7.4.12, 2.7.4.8
   ATP + H+ + dGMP <-> ADP + dGDP  (cytosol)
   Genes: gvg:HMPREF0421_20760

36. 2'-Deoxyguanosine 5'-diphosphate:oxidized-thioredoxin, EC 1.17.4.1
   GDP + trdrd <-> dGDP + H2O + trdox  (cytosol)
   Genes: mev:Metev_0772 or gvh:HMPREF9231_0189 or jpo:G7058_09485 or gvg:HMPREF0421_21333

37. 2'-Deoxyadenosine 5'-diphosphate:oxidized-thioredoxin, EC 1.17.4.1
   ADP + trdrd <-> H2O + dADP + trdox  (cytosol)
   Genes: mev:Metev_0772 or gvh:HMPREF9231_0189 or jpo:G7058_09485 or gvg:HMPREF0421_21333

38. Atp:Damp Phosphotransferase, EC 2.7.4.11, 2.7.4.3
   dAMP + ATP + H+ <-> dADP + ADP  (cytosol)
   Genes: gvg:HMPREF0421_21262

39. Deoxyguanosine 5'-Triphosphate:Dna Deoxynucleotidyltransferase (Dna-Directed), EC 2.7.7.7
   PPi -> dGTP  (cytosol)
   Genes: gvg:HMPREF0421_20519 or gvh:HMPREF9231_0991 or rto:RTO_01860 or gvh:HMPREF9231_0002 or gvh:HMPREF9231_1282 or sti:Sthe_0940 or hcv:FTV88_1571 or hho:HydHO_0530 or sphd:HY78_02190 or gvg:HMPREF0421_20044 or gvg:HMPREF0421_21184 or acg:AWM71_02820 or gvh:HMPREF9231_0826

40. Sulfate Adenylyltransferase, EC 2.7.7.4
   APS + PPi -> Sulfate + ATP  (cytosol)
   Genes: rpd:RPD_1153 or abq:ABAZ39_06030 or pmob:HG718_01310 or rpe:RPE_1761 or gak:X907_0578 or azt:TSH58p_03810

41. Adenylylsulfate Kinase, EC 2.7.1.25
   ATP + APS <-> 3-phosphoadenylylsulfate + ADP + H+  (cytosol)
   Genes: rpd:RPD_1153 or abq:ABAZ39_06030 or pmob:HG718_01310 or rpe:RPE_1761 or gak:X907_0578 or azt:TSH58p_03810

42. Adenylokinase, EC 2.7.4.3
   ATP + AMP + H+ <-> 2 ADP  (cytosol)
   Genes: gvg:HMPREF0421_21262

43. P1,P4-Bis(5'-nucleosyl)-tetraphosphate nucleotidohydrolase, EC 3.6.1.17
   XppppX + H2O -> XMP + XTP + H+  (cytosol)
   Genes: pas:Pars_2202

44. XTP pyrophosphohydrolase, EC 3.6.1.-, 3.6.1.19, 3.6.1.66
   XTP + H2O -> PPi + 2 H+ + XMP  (cytosol)
   Genes: gvh:HMPREF9231_1158 or cst:CLOST_0588 or hadh:FRZ61_49710

45. Bis(5'-Nucleosyl)-Tetraphosphatase (Asymmetrical), EC 3.6.1.17
   GppppG + H2O -> GMP + GTP + H+  (cytosol)
   Genes: pas:Pars_2202

46. Adp-Ribose Pyrophosphatase, EC 3.6.1.-, 3.6.1.13, 3.6.1.21
   ADPribose + H2O -> AMP + 2 H+ + ribose-5-phosphate  (cytosol)
   Genes: abf:AMK58_07700

47. APS:ATP adenylyltransferase, EC 2.7.7.53
   ATP + APS -> Sulfate + H+ + AppppA  (cytosol)
   Genes: cef:CE0265

48. P1,P4-Bis(5'-Adenosyl)-Tetraphosphate Adenylohydrolase, EC 3.6.1.17, 3.6.1.61
   AppppA + H2O <-> ATP + AMP + H+  (cytosol)
   Genes: pas:Pars_2202

49. ADP:ATP adenylyltransferase, EC 2.7.7.53
   ATP + ADP -> Phosphate + H+ + AppppA  (cytosol)
   Genes: cef:CE0265

50. AMP polynucleotidylexotransferase, EC 2.7.7.19, 2.7.7.48, 2.7.7.6
   PPi -> ATP  (cytosol)
   Genes: gvg:HMPREF0421_21209 or gvh:HMPREF9231_0803 or gvg:HMPREF0421_21208 or gvg:HMPREF0421_21258

51. Gtp:Rna Guanylyltransferase (Dna-Directed), EC 2.7.7.48, 2.7.7.6
   PPi -> GTP  (cytosol)
   Genes: gvg:HMPREF0421_21209 or gvh:HMPREF9231_0803 or gvg:HMPREF0421_21208 or gvg:HMPREF0421_21258

52. Adenylate Cyclase, Nucleus, EC 4.6.1.1
   ATP -> cAMP + PPi + H+  (cytosol)
   Genes: ter:Tery_3412 or aba:Acid345_2395 or arp:NIES39_A07050 or teh:GKE56_07695

53. Guanylate Cyclase, Nucleus, EC 4.6.1.1, 4.6.1.2
   GTP -> cGMP + PPi + H+  (cytosol)
   Genes: ter:Tery_3412 or aba:Acid345_2395 or arp:NIES39_A07050 or teh:GKE56_07695

54. 2'-Deoxyinosine-5'-triphosphate pyrophosphohydrolase, EC 3.6.1.-, 3.6.1.19
   dITP + H2O -> dIMP + PPi + 2 H+  (cytosol)
   Genes: gvh:HMPREF9231_1158 or cst:CLOST_0588 or hadh:FRZ61_49710

55. GTP diphosphohydrolase (diphosphate-forming), EC 3.6.1.19, 3.6.1.8
   H2O + GTP -> PPi + 2 H+ + GMP  (cytosol)
   Genes: gvh:HMPREF9231_1158 or cst:CLOST_0588 or hadh:FRZ61_49710

56. Inosine 5'-triphosphate pyrophosphohydrolase, EC 3.6.1.-, 3.6.1.19, 3.6.1.8
   ITP + H2O -> IMP + PPi + 2 H+  (cytosol)
   Genes: gvh:HMPREF9231_1158 or cst:CLOST_0588 or hadh:FRZ61_49710

57. 3.6.4.9-RXN, EC 3.6.1.15, 3.6.1.3, 3.6.1.5
   H2O + ATP -> ADP + Phosphate + H+  (cytosol)
   Genes: cben:EG339_12470 or cki:Calkr_2296 or cmq:B840_02390

58. Polyribonucleotide:Phosphate Guanylyltransferase, EC 2.7.7.8
   Phosphate -> GDP  (cytosol)
   Genes: gvg:HMPREF0421_20335

59. Polyribonucleotide:Phosphate Adenylyltransferase, EC 2.7.7.8
   Phosphate -> ADP  (cytosol)
   Genes: gvg:HMPREF0421_20335

60. Gtp Diphosphokinase, EC 2.7.6.5
   ATP + GTP <-> Guanosine 5'-triphosphate,3'-diphosphate + AMP + 2 H+  (cytosol)
   Genes: gvg:HMPREF0421_21112 or gvh:HMPREF9231_0928

61. Guanosine-5'-Triphosphate,3'-Diphosphate Pyrophosphatase, EC 3.6.1.11, 3.6.1.40
   H2O + Guanosine 5'-triphosphate,3'-diphosphate -> Guanosine 3',5'-bis(diphosphate) + Phosphate + H+  (cytosol)
   Genes: gvg:HMPREF0421_20721

62. Guanosine-3',5'-bis(diphosphate) 3'-pyrophosphohydrolase, EC 3.1.7.2
   H2O + Guanosine 3',5'-bis(diphosphate) -> PPi + GDP  (cytosol)
   Genes: gvh:HMPREF9231_0928

63. Glutamine Ribosylpyrophosphate 5-Phosphate Amidotransferase, EC 2.4.2.14
   H2O + L-Glutamine + PRPP -> PPi + L-Glutamate + H+ + 5-Phosphoribosylamine  (cytosol)
   Genes: gvg:HMPREF0421_20875

64. Phosphoribosylglycinamide Synthetase, EC 6.3.4.13
   5-Phosphoribosylamine + ATP + Glycine -> GAR + ADP + Phosphate + H+  (cytosol)
   Genes: gvg:HMPREF0421_20877

65. 1-(5'-Phosphoribosyl)-5-Amino-4-Imidazolecarboxamide:Pyrophosphate Phosphoribosyltransferase, EC 2.4.2.7
   5-Amino-4-imidazolecarboxyamide + PRPP -> AICAR + PPi + H+  (cytosol)
   Genes: gvg:HMPREF0421_20854 or syf:Synpcc7942_2454

66. 5'-Nucleotidase, EC 3.1.3.5
   H2O + AMP -> Phosphate + Adenosine  (cytosol)
   Genes: bih:BIP78_1623

67. 2'-Deoxyadenosine 5'-monophosphate phosphohydrolase, EC 3.1.3.5
   H2O + dAMP -> Deoxyadenosine + Phosphate  (cytosol)
   Genes: bih:BIP78_1623